One subsystem of Lactobacillus mucosae CRL573 (Tjmoutinho/Lactobacillus), a genome-scale metabolic model of Limosilactobacillus mucosae: 3 reactions and 5 genes.
The model file names no subsystems; reactions are grouped by the subsystem or pathway that their identifiers have in BiGG, VMH, KEGG or MetaCyc, so a group may be only a fragment of its pathway.

1. beta-D-Galactosyl-1,4-beta-D-glucosylceramide galactohydrolase, EC 3.2.1.23
   H2O + LacCer <=> Galactose + Glucocerebroside  (cytosol)
   Genes: 97478_._10_._peg_._2462 or 97478_._10_._peg_._2524 or 97478_._10_._peg_._2525

2. beta-D-Galactosyl-1,4-beta-D-glucosylceramide galactohydrolase, EC 3.2.1.23
   H2O + LacCer <=> beta D-Galactose + Glucocerebroside  (cytosol)
   Genes: 97478_._10_._peg_._2462 or 97478_._10_._peg_._2524 or 97478_._10_._peg_._2525

3. Acylneuraminyl hydrolase, EC 3.2.1.18
   Neu5Ac + Cerebroside <=> H2O + GM4  (cytosol)
   Genes: 97478_._10_._peg_._2464 or 97478_._10_._peg_._2465

Genes: 97478_._10_._peg_._2462, 97478_._10_._peg_._2524, 97478_._10_._peg_._2525, 97478_._10_._peg_._2464, 97478_._10_._peg_._2465

Subsystem: Sphingolipid metabolism